One subsystem of Generated from BioCyc Pathway/Genome Database (SystemsBioinformatics/pub-data), a genome-scale metabolic model of Lactiplantibacillus plantarum WCFS1: 3 reactions.
The model file names no subsystems; reactions are grouped by the subsystem or pathway that their identifiers have in BiGG, VMH, KEGG or MetaCyc, so a group may be only a fragment of its pathway.

- H2O [CCO-IN] + ATP [CCO-IN] + L-methionine [CCO-OUT] → phosphate [CCO-IN] + ADP [CCO-IN] + L-methionine [CCO-IN] + H+ [CCO-IN]. L-Methionine ABC transport (EC 3.6.3.-), no gene assigned. BIOCYC: RXN0-4522
- D-methionine [CCO-OUT] + H2O [CCO-IN] + ATP [CCO-IN] → D-methionine [CCO-IN] + phosphate [CCO-IN] + ADP [CCO-IN] + H+ [CCO-IN]. D-Methionine-ABC transport (EC 3.6.3.-), no gene assigned. BIOCYC: TRANS-RXN0-202
- 2 a reduced ferredoxin [iron-sulfur] cluster [CCO-OUT] + NADP+ [CCO-IN] + H+ [CCO-IN] ⇌ 2 an oxidized ferredoxin [iron-sulfur] cluster [CCO-OUT] + NADPH [CCO-IN]. 1.18.1.2-RXN-Reduced-ferredoxins/NADP/PROTON//Oxidized-ferredoxins/NADPH.60., no gene assigned. BIOCYC: 1.18.1.2-RXN

Subsystem: Transport